# Biosynthesis of secondary metabolites - Vibrio alfacsensis (part 3 of 3)
KEGG pathway vaf01110
Organism: Vibrio alfacsensis (Prokaryotes > Bacteria > other Gammaproteobacteria > Vibrio)
The steps and any description are KEGG's general ones. This genome's genes are matched to them by orthology.

## Further reactions
* Phosphatidate <=> CDP-diacylglycerol. CTP + Phosphatidate <=> Diphosphate + CDP-diacylglycerol (R01799, EC 2.7.7.41). Catalysed by phosphatidate cytidylyltransferase: D1115_04050.
* Phosphatidate <=> 1-Acyl-sn-glycerol 3-phosphate. Phosphatidate + CoA <=> 1-Acyl-sn-glycerol 3-phosphate + Acyl-CoA (R02241, EC 2.3.1.51). Catalysed by 1-acyl-sn-glycerol-3-phosphate acyltransferase: D1115_02160.
* 1,2-Diacyl-sn-glycerol <=> Phosphatidate. ATP + 1,2-Diacyl-sn-glycerol <=> ADP + Phosphatidate (R02240, EC 2.7.1.107). Catalysed by diacylglycerol kinase (ATP): D1115_14275.
* ADP <=> ATP. ATP + NDP <=> ADP + Nucleoside triphosphate (R00331, EC 2.7.4.6). Catalysed by nucleoside-diphosphate kinase: D1115_12305.
* L-Glutamate 5-semialdehyde <=> L-Glutamyl 5-phosphate. L-Glutamate 5-semialdehyde + Orthophosphate + NADP+ <=> L-Glutamyl 5-phosphate + NADPH + H+ (R03313, EC 1.2.1.41). Catalysed by glutamate-5-semialdehyde dehydrogenase: D1115_11870.
* N-Acetyl-L-glutamate 5-semialdehyde <=> N-Acetyl-L-glutamate 5-phosphate. N-Acetyl-L-glutamate 5-semialdehyde + Orthophosphate + NADP+ <=> N-Acetyl-L-glutamate 5-phosphate + NADPH + H+ (R03443, EC 1.2.1.38). Catalysed by N-acetyl-gamma-glutamyl-phosphate reductase: D1115_01595.
* L-Ornithine <=> Putrescine. L-Ornithine <=> Putrescine + CO2 (R00670, EC 4.1.1.17). Catalysed by ornithine decarboxylase: speF (D1115_21950).
* sn-Glycerol 3-phosphate <=> Glycerone phosphate. sn-Glycerol 3-phosphate + NAD+ <=> Glycerone phosphate + NADH + H+ (R00842, EC 1.1.1.94). Catalysed by glycerol-3-phosphate dehydrogenase (NAD(P)+): D1115_01185.
* sn-Glycerol 3-phosphate <=> Glycerone phosphate. sn-Glycerol 3-phosphate + NADP+ <=> Glycerone phosphate + NADPH + H+ (R00844, EC 1.1.1.94). Catalysed by glycerol-3-phosphate dehydrogenase (NAD(P)+): D1115_01185.
* sn-Glycerol 3-phosphate <=> Glycerone phosphate. sn-Glycerol 3-phosphate + FAD <=> Glycerone phosphate + FADH2 (R00848, EC 1.1.5.3). Catalysed by glycerol-3-phosphate dehydrogenase: D1115_03565.
* sn-Glycerol 3-phosphate <=> 1-Acyl-sn-glycerol 3-phosphate. sn-Glycerol 3-phosphate + Acyl-CoA <=> 1-Acyl-sn-glycerol 3-phosphate + CoA (R00851, EC 2.3.1.15). Catalysed by glycerol-3-phosphate O-acyltransferase: plsB (D1115_00610).
* sn-Glycerol 3-phosphate <=> 1-Acyl-sn-glycerol 3-phosphate. Acyl phosphate + sn-Glycerol 3-phosphate <=> 1-Acyl-sn-glycerol 3-phosphate + Orthophosphate (R12241, EC 2.3.1.275). Catalysed by acyl phosphate:glycerol-3-phosphate acyltransferase: plsY (D1115_13280).
* D-Ribulose 5-phosphate <=> D-Xylulose 5-phosphate (R01529, EC 5.1.3.1). Catalysed by ribulose-phosphate 3-epimerase: D1115_01685.
* 2-Polyprenyl-6-methoxyphenol <=> 2-Polyprenyl-6-methoxy-1,4-benzoquinone. 2-Polyprenyl-6-methoxyphenol + Oxygen <=> 2-Polyprenyl-6-methoxy-1,4-benzoquinone + H2O (R08773, EC 1.14.13.-). Catalysed by 2-octaprenyl-6-methoxyphenol hydroxylase: D1115_02635.
* 2-Polyprenyl-6-methoxy-1,4-benzoquinone <=> 2-Polyprenyl-3-methyl-6-methoxy-1,4-benzoquinone. 2-Polyprenyl-6-methoxy-1,4-benzoquinone + S-Adenosyl-L-methionine <=> 2-Polyprenyl-3-methyl-6-methoxy-1,4-benzoquinone + S-Adenosyl-L-homocysteine (R08774). Catalysed by demethylmenaquinone methyltransferase / 2-methoxy-6-polyprenyl-1,4-benzoquinol methylase: ubiE.
* 2-Polyprenyl-3-methyl-6-methoxy-1,4-benzoquinone <=> 2-Polyprenyl-3-methyl-5-hydroxy-6-methoxy-1,4-benzoquinone. 2-Polyprenyl-3-methyl-6-methoxy-1,4-benzoquinone + Reduced acceptor + Oxygen <=> 2-Polyprenyl-3-methyl-5-hydroxy-6-methoxy-1,4-benzoquinone + Acceptor + H2O (R08775, EC 1.14.13.-). Catalysed by 3-demethoxyubiquinol 3-hydroxylase: D1115_11600.
* D-Fructose 6-phosphate <=> D-Fructose 1,6-bisphosphate. ATP + D-Fructose 6-phosphate <=> ADP + D-Fructose 1,6-bisphosphate (R00756, EC 2.7.1.11). Catalysed by 6-phosphofructokinase 1: pfkA (D1115_01090).
* D-Fructose 1,6-bisphosphate <=> Glycerone phosphate + D-Glyceraldehyde 3-phosphate (R01068, EC 4.1.2.13). Catalysed by fructose-bisphosphate aldolase, class II: D1115_02570.
* D-Glyceraldehyde 3-phosphate <=> Glycerone phosphate (R01015, EC 5.3.1.1). Catalysed by triosephosphate isomerase (TIM): D1115_13975.
* D-Glyceraldehyde 3-phosphate <=> 3-Phospho-D-glyceroyl phosphate. D-Glyceraldehyde 3-phosphate + Orthophosphate + NAD+ <=> 3-Phospho-D-glyceroyl phosphate + NADH + H+ (R01061, EC 1.2.1.12). Catalysed by glyceraldehyde 3-phosphate dehydrogenase (phosphorylating): gap (D1115_10505), D1115_20365.
* D-Glyceraldehyde 3-phosphate + D-Fructose 6-phosphate <=> D-Erythrose 4-phosphate + D-Xylulose 5-phosphate. D-Fructose 6-phosphate + D-Glyceraldehyde 3-phosphate <=> D-Erythrose 4-phosphate + D-Xylulose 5-phosphate (R01067, EC 2.2.1.1). Catalysed by transketolase: tkt (D1115_02555), tkt (D1115_17590).
* D-Glyceraldehyde 3-phosphate + Sedoheptulose 7-phosphate <=> D-Xylulose 5-phosphate + D-Ribose 5-phosphate. Sedoheptulose 7-phosphate + D-Glyceraldehyde 3-phosphate <=> D-Ribose 5-phosphate + D-Xylulose 5-phosphate (R01641, EC 2.2.1.1). Catalysed by transketolase: tkt.
* D-Ribose 5-phosphate <=> 5-Phospho-alpha-D-ribose 1-diphosphate. ATP + D-Ribose 5-phosphate <=> AMP + 5-Phospho-alpha-D-ribose 1-diphosphate (R01049, EC 2.7.6.1). Catalysed by ribose-phosphate pyrophosphokinase: D1115_11480.
* D-Ribose 5-phosphate <=> D-Ribulose 5-phosphate (R01056, EC 5.3.1.6). Catalysed by ribose 5-phosphate isomerase A: rpiA (D1115_02610).
* D-Fructose 6-phosphate <=> D-Fructose 1,6-bisphosphate. D-Fructose 1,6-bisphosphate + H2O <=> D-Fructose 6-phosphate + Orthophosphate (R00762, EC 3.1.3.11). Catalysed by fructose-1,6-bisphosphatase II: glpX (D1115_13945); fructose-1,6-bisphosphatase I: D1115_13630.
* L-2-Aminoadipate <=> 2-Oxoadipate. L-2-Aminoadipate + 2-Oxoglutarate <=> 2-Oxoadipate + L-Glutamate (R01939, EC 2.6.1.39). Catalysed by 2-aminoadipate transaminase: D1115_21200.
* 2-Oxoadipate <=> Glutaryl-CoA. 2-Oxoadipate + CoA + NAD+ <=> Glutaryl-CoA + CO2 + NADH + H+ (R01933, EC 1.2.1.-). Catalysed by dihydrolipoyl dehydrogenase: lpdA; 2-oxoglutarate dehydrogenase E2 component (dihydrolipoamide succinyltransferase): D1115_11000.
* Indole <=> L-Tryptophan. L-Serine + Indole <=> L-Tryptophan + H2O (R00674, EC 4.2.1.20). Catalysed by tryptophan synthase alpha chain: D1115_09650; tryptophan synthase beta chain: trpB.
* L-Arginine <=> L-Citrulline. L-Arginine + H2O <=> L-Citrulline + Ammonia (R00552, EC 3.5.3.6). Catalysed by arginine deiminase: arcA (D1115_02190).
* L-Arginine <=> Agmatine. L-Arginine <=> Agmatine + CO2 (R00566, EC 4.1.1.19). Catalysed by arginine decarboxylase: speA (D1115_16335).
* Agmatine <=> Putrescine. Agmatine + H2O <=> Putrescine + Urea (R01157, EC 3.5.3.11). Catalysed by agmatinase: speB (D1115_16330).
* Prephenate <=> 3-(4-Hydroxyphenyl)pyruvate. Prephenate + NAD+ <=> 3-(4-Hydroxyphenyl)pyruvate + CO2 + NADH + H+ (R01728, EC 1.3.1.12). Catalysed by chorismate mutase / prephenate dehydrogenase: D1115_12630.
* Isocitrate <=> Oxalosuccinate. Isocitrate + NADP+ <=> Oxalosuccinate + NADPH + H+ (R01899, EC 1.1.1.42). Catalysed by isocitrate dehydrogenase: D1115_05100.
* Oxalosuccinate <=> 2-Oxoglutarate. Oxalosuccinate <=> 2-Oxoglutarate + CO2 (R00268, EC 1.1.1.42). Catalysed by isocitrate dehydrogenase: D1115_05100.
* (S)-Malate <=> Fumarate. (S)-Malate <=> Fumarate + H2O (R01082, EC 4.2.1.2). Catalysed by fumarate hydratase, class I: D1115_09315.
* D-Glucose 1-phosphate <=> alpha-D-Glucose 6-phosphate (R00959, EC 5.4.2.2). Catalysed by phosphoglucomutase: D1115_11045.
* alpha-D-Glucose 6-phosphate <=> beta-D-Glucose 6-phosphate (R02739, EC 5.1.3.15, 5.3.1.9). Catalysed by glucose-6-phosphate 1-epimerase: D1115_10510; glucose-6-phosphate isomerase: D1115_01735.
* beta-D-Glucose 6-phosphate <=> D-Glucono-1,5-lactone 6-phosphate. beta-D-Glucose 6-phosphate + NADP+ <=> D-Glucono-1,5-lactone 6-phosphate + NADPH + H+ (R02736, EC 1.1.1.363, 1.1.1.49). Catalysed by glucose-6-phosphate 1-dehydrogenase: D1115_06780.
* D-Glucono-1,5-lactone 6-phosphate <=> 6-Phospho-D-gluconate. D-Glucono-1,5-lactone 6-phosphate + H2O <=> 6-Phospho-D-gluconate (R02035, EC 3.1.1.31). Catalysed by 6-phosphogluconolactonase: pgl (D1115_06785); 6-phosphogluconolactonase: D1115_17420.
* 6-Phospho-D-gluconate <=> D-Ribulose 5-phosphate. 6-Phospho-D-gluconate + NADP+ <=> D-Ribulose 5-phosphate + CO2 + NADPH + H+ (R01528, EC 1.1.1.44). Catalysed by 6-phosphogluconate dehydrogenase: gnd (D1115_06790).
* 6-Phospho-D-gluconate <=> D-Ribulose 5-phosphate. 6-Phospho-D-gluconate + NAD+ <=> D-Ribulose 5-phosphate + CO2 + NADH + H+ (R10221, EC 1.1.1.343). Catalysed by 6-phosphogluconate dehydrogenase: gnd.
* beta-D-Glucose 6-phosphate <=> D-Glucono-1,5-lactone 6-phosphate. beta-D-Glucose 6-phosphate + NAD+ <=> D-Glucono-1,5-lactone 6-phosphate + NADH + H+ (R10907, EC 1.1.1.363). Catalysed by glucose-6-phosphate 1-dehydrogenase: D1115_06780.
* alpha-D-Glucose 6-phosphate <=> beta-D-Fructose 6-phosphate (R02740, EC 5.3.1.9). Catalysed by glucose-6-phosphate isomerase: D1115_01735.
* alpha-D-Glucose 6-phosphate <=> D-Fructose 6-phosphate (R13199, EC 5.3.1.9). Catalysed by glucose-6-phosphate isomerase: D1115_01735.
* D-Glucose 1-phosphate <=> D-Glucose 6-phosphate (R08639, EC 5.4.2.2). Catalysed by phosphoglucomutase: D1115_11045.
* D-Gluconic acid <=> 6-Phospho-D-gluconate. ATP + D-Gluconic acid <=> ADP + 6-Phospho-D-gluconate (R01737, EC 2.7.1.12). Catalysed by gluconokinase: D1115_14850.
* D-Glucose 6-phosphate <=> D-Fructose 6-phosphate (R00771, EC 5.3.1.9). Catalysed by glucose-6-phosphate isomerase: D1115_01735.
* 1D-myo-Inositol 3-phosphate <=> myo-Inositol. 1D-myo-Inositol 3-phosphate + H2O <=> myo-Inositol + Orthophosphate (R01187, EC 3.1.3.25). Catalysed by myo-inositol-1(or 4)-monophosphatase: D1115_12360.
* Starch <=> D-Glucose 1-phosphate. Starch + Orthophosphate <=> Amylose + D-Glucose 1-phosphate (R02111, EC 2.4.1.1). Catalysed by glycogen phosphorylase: D1115_21885; 4-alpha-glucanotransferase: D1115_21880; pullulanase: pulA (D1115_21965).
* Starch <=> Maltose + Dextrin. Starch <=> Dextrin + Maltose (R02112, EC 3.2.1.1, 3.2.1.133). Catalysed by alpha-amylase: D1115_20580, D1115_21865; cyclomaltodextrinase / maltogenic alpha-amylase / neopullulanase: D1115_13360.
* Maltodextrin <=> Maltose. Maltodextrin + H2O <=> Maltose (R11262, EC 3.2.1.1, 3.2.1.133). Catalysed by alpha-amylase: D1115_20580, D1115_21865; cyclomaltodextrinase / maltogenic alpha-amylase / neopullulanase: D1115_13360.
* L-Homoserine <=> O-Succinyl-L-homoserine. Succinyl-CoA + L-Homoserine <=> CoA + O-Succinyl-L-homoserine (R01777, EC 2.3.1.46). Catalysed by homoserine O-succinyltransferase/O-acetyltransferase: D1115_08010.
* O-Succinyl-L-homoserine <=> Succinate + L-Cystathionine. O-Succinyl-L-homoserine + L-Cysteine <=> L-Cystathionine + Succinate (R03260, EC 2.5.1.48). Catalysed by cystathionine gamma-synthase: D1115_01565.
* Succinate <=> Succinyl-CoA. ATP + Succinate + CoA <=> ADP + Orthophosphate + Succinyl-CoA (R00405, EC 6.2.1.5). Catalysed by succinyl-CoA synthetase alpha subunit: D1115_10990; succinyl-CoA synthetase beta subunit: D1115_10995.
* Succinate <=> Fumarate. Quinone + Succinate <=> Hydroquinone + Fumarate (R02164, EC 1.3.5.1). Catalysed by succinate dehydrogenase flavoprotein subunit: D1115_11015; succinate dehydrogenase iron-sulfur subunit: D1115_11010; succinate dehydrogenase cytochrome b subunit: D1115_11025; succinate dehydrogenase membrane anchor subunit: sdhD (D1115_11020); succinate dehydrogenase flavoprotein subunit: frdA (D1115_01150); succinate dehydrogenase iron-sulfur subunit: D1115_01145; succinate dehydrogenase subunit C: frdC (D1115_01140); succinate dehydrogenase subunit D: frdD (D1115_01135).
* L-Threonine <=> Glycine. L-Threonine <=> Glycine + Acetaldehyde (R00751, EC 4.1.2.48). Catalysed by threonine aldolase: D1115_19220.
* L-Threonine <=> 2-Oxobutanoate. L-Threonine <=> 2-Oxobutanoate + Ammonia (R00996, EC 4.3.1.19). Catalysed by threonine dehydratase: ilvA.
* Fe-coproporphyrin III <=> Coproporphyrin III. Fe-coproporphyrin III + 2 H+ <=> Coproporphyrin III + Fe2+ (R11329, EC 4.99.1.9). Catalysed by protoporphyrin/coproporphyrin ferrochelatase: D1115_11125.
* Aminofructose 6-phosphate <=> Iminoerythrose 4-phosphate. Aminofructose 6-phosphate + D-Ribose 5-phosphate <=> Iminoerythrose 4-phosphate + Sedoheptulose 7-phosphate (R06590, EC 2.2.1.1). Catalysed by transketolase: tkt.
* AMP <=> ADP. ATP + AMP <=> 2 ADP (R00127, EC 2.7.4.3). Catalysed by adenylate kinase: D1115_11130.
* IMP <=> 1-(5'-Phosphoribosyl)-5-formamido-4-imidazolecarboxamide. IMP + H2O <=> 1-(5'-Phosphoribosyl)-5-formamido-4-imidazolecarboxamide (R01127, EC 3.5.4.10). Catalysed by phosphoribosylaminoimidazolecarboxamide formyltransferase / IMP cyclohydrolase: purH (D1115_00855).
* IMP <=> Xanthosine 5'-phosphate. IMP + NAD+ + H2O <=> Xanthosine 5'-phosphate + NADH + H+ (R01130, EC 1.1.1.205). Catalysed by IMP dehydrogenase: D1115_12250.
* Xanthosine 5'-phosphate <=> Xanthine. Xanthosine 5'-phosphate + Diphosphate <=> Xanthine + 5-Phospho-alpha-D-ribose 1-diphosphate (R02142, EC 2.4.2.22, 2.4.2.8). Catalysed by hypoxanthine phosphoribosyltransferase: hpt (D1115_03075); xanthine phosphoribosyltransferase: D1115_11890.
* Xanthosine 5'-phosphate <=> Xanthosine. Xanthosine 5'-phosphate + H2O <=> Xanthosine + Orthophosphate (R02719, EC 3.1.3.5). Catalysed by 5'-nucleotidase: D1115_18675; 5'/3'-nucleotidase: surE (D1115_02785); 5'-nucleotidase / UDP-sugar diphosphatase: D1115_06015, D1115_11435.
* Xanthosine <=> Xanthine. Xanthosine + Orthophosphate <=> Xanthine + alpha-D-Ribose 1-phosphate (R02297, EC 2.4.2.1). Catalysed by purine-nucleoside phosphorylase: deoD (D1115_03475), deoD (D1115_07850), deoD (D1115_17240); purine/pyrimidine-nucleoside phosphorylase: D1115_15740.
* L-Asparagine <=> L-Aspartate. L-Asparagine + H2O <=> L-Aspartate + Ammonia (R00485, EC 3.5.1.1). Catalysed by L-asparaginase: D1115_10485; L-asparaginase / beta-aspartyl-peptidase: D1115_01485.
* Sulfate <=> Adenylyl sulfate. ATP + Sulfate <=> Diphosphate + Adenylyl sulfate (R00529, EC 2.7.7.4). Catalysed by sulfate adenylyltransferase subunit 1: cysN (D1115_13710), cysN (D1115_22850); sulfate adenylyltransferase subunit 2: cysD (D1115_13715), cysD (D1115_22855).
* N-Acetylornithine <=> L-Ornithine. N-Acetylornithine + H2O <=> Acetate + L-Ornithine (R00669, EC 3.5.1.16). Catalysed by acetylornithine deacetylase: D1115_01590.
* Ethanol <=> Acetaldehyde. Ethanol + NAD+ <=> Acetaldehyde + NADH + H+ (R00754, EC 1.1.1.1). Catalysed by S-(hydroxymethyl)glutathione dehydrogenase / alcohol dehydrogenase: D1115_15910; alcohol dehydrogenase: D1115_20065.
* 5-Phosphoribosylamine <=> 5-Phospho-alpha-D-ribose 1-diphosphate. 5-Phosphoribosylamine + Diphosphate + L-Glutamate <=> L-Glutamine + 5-Phospho-alpha-D-ribose 1-diphosphate + H2O (R01072, EC 2.4.2.14). Catalysed by amidophosphoribosyltransferase: D1115_04725.
* L-Leucine <=> 4-Methyl-2-oxopentanoate. L-Leucine + 2-Oxoglutarate <=> 4-Methyl-2-oxopentanoate + L-Glutamate (R01090, EC 2.6.1.42). Catalysed by branched-chain amino acid aminotransferase: ilvE.
* Butanoyl-CoA <=> Crotonoyl-CoA. Butanoyl-CoA + NAD+ <=> Crotonoyl-CoA + NADH + H+ (R01171, EC 1.3.1.44). Catalysed by enoyl-[acyl-carrier protein] reductase / trans-2-enoyl-CoA reductase (NAD+): D1115_06115, D1115_18770.
* alpha-D-Glucose <=> beta-D-Glucose (R01602, EC 5.1.3.3). Catalysed by aldose 1-epimerase: galM (D1115_03540).
* Apo-[acyl-carrier protein] <=> Acyl-carrier protein. CoA + Apo-[acyl-carrier protein] <=> Adenosine 3',5'-bisphosphate + Acyl-carrier protein (R01625, EC 2.7.8.7). Catalysed by holo-[acyl-carrier protein] synthase: D1115_02725.
* (S)-3-Hydroxybutanoyl-CoA <=> Acetoacetyl-CoA. (S)-3-Hydroxybutanoyl-CoA + NAD+ <=> Acetoacetyl-CoA + NADH + H+ (R01975, EC 1.1.1.35). Catalysed by 3-hydroxyacyl-CoA dehydrogenase / enoyl-CoA hydratase / 3-hydroxybutyryl-CoA epimerase: fadJ (D1115_04575); 3-hydroxyacyl-CoA dehydrogenase / enoyl-CoA hydratase / 3-hydroxybutyryl-CoA epimerase / enoyl-CoA isomerase: fadB (D1115_00135).
* N-Acetylornithine <=> N-Acetyl-L-glutamate 5-semialdehyde. N-Acetylornithine + 2-Oxoglutarate <=> N-Acetyl-L-glutamate 5-semialdehyde + L-Glutamate (R02283, EC 2.6.1.11). Catalysed by acetylornithine/N-succinyldiaminopimelate aminotransferase: D1115_01410.
* Bilirubin beta-diglucuronide <=> D-Urobilinogen. Bilirubin beta-diglucuronide + 2 H2O + 3 Reduced acceptor <=> D-Urobilinogen + 2 D-Glucuronate + 3 Acceptor (R04979, EC 3.2.1.31). Catalysed by beta-glucuronidase: D1115_22265.
* Prunasin <=> Mandelonitrile. Prunasin + H2O <=> Mandelonitrile + D-Glucose (R02558, EC 3.2.1.21). Catalysed by beta-glucosidase: D1115_15785, D1115_15860.
* Prunasin <=> Amygdalin. Prunasin + D-Glucose <=> Amygdalin + H2O (R02985, EC 3.2.1.21). Catalysed by beta-glucosidase: D1115_15785, D1115_15860.
* (S)-3-Hydroxybutanoyl-CoA <=> Crotonoyl-CoA. (S)-3-Hydroxybutanoyl-CoA <=> Crotonoyl-CoA + H2O (R03026, EC 4.2.1.17). Catalysed by enoyl-CoA hydratase: D1115_22790; 3-hydroxyacyl-CoA dehydrogenase / enoyl-CoA hydratase / 3-hydroxybutyryl-CoA epimerase: fadJ; 3-hydroxyacyl-CoA dehydrogenase / enoyl-CoA hydratase / 3-hydroxybutyryl-CoA epimerase / enoyl-CoA isomerase: fadB.
* Links (S)-2-Methylbutanoyl-CoA and CoA. (S)-2-Methylbutanoyl-CoA + Enzyme N6-(dihydrolipoyl)lysine <=> CoA + [Dihydrolipoyllysine-residue (2-methylpropanoyl)transferase] S-(2-methylbutanoyl)dihydrolipoyllysine (R03174, EC 2.3.1.168). Catalysed by 2-oxoisovalerate dehydrogenase E2 component (dihydrolipoyl transacylase): D1115_19585.
* 5-Phosphoribosylamine <=> 5'-Phosphoribosylglycinamide. ATP + 5-Phosphoribosylamine + Glycine <=> ADP + Orthophosphate + 5'-Phosphoribosylglycinamide (R04144, EC 6.3.4.13). Catalysed by phosphoribosylamine---glycine ligase: D1115_00850.
* 5'-Phosphoribosylglycinamide <=> 5'-Phosphoribosyl-N-formylglycinamide. 10-Formyltetrahydrofolate + 5'-Phosphoribosylglycinamide <=> Tetrahydrofolate + 5'-Phosphoribosyl-N-formylglycinamide (R04325, EC 2.1.2.2). Catalysed by phosphoribosylglycinamide formyltransferase 1: D1115_04185.
* 5'-Phosphoribosyl-N-formylglycinamide <=> 2-(Formamido)-N1-(5'-phosphoribosyl)acetamidine. ATP + 5'-Phosphoribosyl-N-formylglycinamide + L-Glutamine + H2O <=> ADP + Orthophosphate + 2-(Formamido)-N1-(5'-phosphoribosyl)acetamidine + L-Glutamate (R04463, EC 6.3.5.3). Catalysed by phosphoribosylformylglycinamidine synthase: D1115_11925.
* 2-(Formamido)-N1-(5'-phosphoribosyl)acetamidine <=> Aminoimidazole ribotide. ATP + 2-(Formamido)-N1-(5'-phosphoribosyl)acetamidine <=> ADP + Orthophosphate + Aminoimidazole ribotide (R04208, EC 6.3.3.1). Catalysed by phosphoribosylformylglycinamidine cyclo-ligase: D1115_04190.
* Aminoimidazole ribotide <=> 5-Carboxyamino-1-(5-phospho-D-ribosyl)imidazole. ATP + Aminoimidazole ribotide + HCO3- <=> ADP + Orthophosphate + 5-Carboxyamino-1-(5-phospho-D-ribosyl)imidazole (R07404, EC 6.3.4.18). Catalysed by 5-(carboxyamino)imidazole ribonucleotide synthase: D1115_15075.
* 1-(5-Phospho-D-ribosyl)-5-amino-4-imidazolecarboxylate <=> 1-(5'-Phosphoribosyl)-5-amino-4-(N-succinocarboxamide)-imidazole. ATP + 1-(5-Phospho-D-ribosyl)-5-amino-4-imidazolecarboxylate + L-Aspartate <=> ADP + Orthophosphate + 1-(5'-Phosphoribosyl)-5-amino-4-(N-succinocarboxamide)-imidazole (R04591, EC 6.3.2.6). Catalysed by phosphoribosylaminoimidazole-succinocarboxamide synthase: D1115_06275.
* 1-(5'-Phosphoribosyl)-5-amino-4-(N-succinocarboxamide)-imidazole <=> 1-(5'-Phosphoribosyl)-5-amino-4-imidazolecarboxamide. 1-(5'-Phosphoribosyl)-5-amino-4-(N-succinocarboxamide)-imidazole <=> Fumarate + 1-(5'-Phosphoribosyl)-5-amino-4-imidazolecarboxamide (R04559, EC 4.3.2.2). Catalysed by adenylosuccinate lyase: D1115_05655.
* 1-(5'-Phosphoribosyl)-5-amino-4-imidazolecarboxamide <=> 1-(5'-Phosphoribosyl)-5-formamido-4-imidazolecarboxamide. 10-Formyltetrahydrofolate + 1-(5'-Phosphoribosyl)-5-amino-4-imidazolecarboxamide <=> Tetrahydrofolate + 1-(5'-Phosphoribosyl)-5-formamido-4-imidazolecarboxamide (R04560, EC 2.1.2.3). Catalysed by phosphoribosylaminoimidazolecarboxamide formyltransferase / IMP cyclohydrolase: purH.
* 5'-Phosphoribosylglycinamide <=> 5'-Phosphoribosyl-N-formylglycinamide. Formate + ATP + 5'-Phosphoribosylglycinamide <=> ADP + Orthophosphate + 5'-Phosphoribosyl-N-formylglycinamide (R06974, EC 6.3.1.21). Catalysed by phosphoribosylglycinamide formyltransferase 2: D1115_08125.
* (2S,3S)-3-Hydroxy-2-methylbutanoyl-CoA <=> 2-Methylacetoacetyl-CoA. (2S,3S)-3-Hydroxy-2-methylbutanoyl-CoA + NAD+ <=> 2-Methylacetoacetyl-CoA + NADH + H+ (R04203, EC 1.1.1.35). Catalysed by 3-hydroxyacyl-CoA dehydrogenase / enoyl-CoA hydratase / 3-hydroxybutyryl-CoA epimerase: fadJ; 3-hydroxyacyl-CoA dehydrogenase / enoyl-CoA hydratase / 3-hydroxybutyryl-CoA epimerase / enoyl-CoA isomerase: fadB.
* (2S,3S)-3-Hydroxy-2-methylbutanoyl-CoA <=> 2-Methylbut-2-enoyl-CoA. (2S,3S)-3-Hydroxy-2-methylbutanoyl-CoA <=> 2-Methylbut-2-enoyl-CoA + H2O (R04204, EC 4.2.1.17). Catalysed by enoyl-CoA hydratase: D1115_22790; 3-hydroxyacyl-CoA dehydrogenase / enoyl-CoA hydratase / 3-hydroxybutyryl-CoA epimerase: fadJ; 3-hydroxyacyl-CoA dehydrogenase / enoyl-CoA hydratase / 3-hydroxybutyryl-CoA epimerase / enoyl-CoA isomerase: fadB.
* 2-Octaprenyl-6-methoxy-1,4-benzoquinone <=> 2-Octaprenyl-3-methyl-6-methoxy-1,4-benzoquinone. 2-Octaprenyl-6-methoxy-1,4-benzoquinone + S-Adenosyl-L-methionine <=> 2-Octaprenyl-3-methyl-6-methoxy-1,4-benzoquinone + S-Adenosyl-L-homocysteine (R04990). Catalysed by demethylmenaquinone methyltransferase / 2-methoxy-6-polyprenyl-1,4-benzoquinol methylase: ubiE.
* 2-Octaprenyl-3-methyl-5-hydroxy-6-methoxy-1,4-benzoquinone <=> Ubiquinone-8. 2-Octaprenyl-3-methyl-5-hydroxy-6-methoxy-1,4-benzoquinone + S-Adenosyl-L-methionine <=> Ubiquinone-8 + S-Adenosyl-L-homocysteine (R05614, EC 2.1.1.64). Catalysed by 2-polyprenyl-6-hydroxyphenyl methylase / 3-demethylubiquinone-9 3-methyltransferase: ubiG.
* D-Fructose <=> D-Fructose 6-phosphate. ATP + D-Fructose <=> ADP + D-Fructose 6-phosphate (R00760, EC 2.7.1.4). Catalysed by fructokinase: D1115_04675.
* Sucrose <=> D-Fructose. Sucrose + H2O <=> D-Fructose + D-Glucose (R00801, EC 3.2.1.26). Catalysed by beta-fructofuranosidase: D1115_04680.
* (S)-3-Methyl-2-oxopentanoic acid + Enzyme N6-(lipoyl)lysine <=> [Dihydrolipoyllysine-residue (2-methylpropanoyl)transferase] S-(2-methylbutanoyl)dihydrolipoyllysine + CO2 (R04225, EC 1.2.4.4). Catalysed by 2-oxoisovalerate dehydrogenase E1 component subunit alpha: pdhA (D1115_19575); 2-oxoisovalerate dehydrogenase E1 component subunit beta: D1115_19580.
* Enzyme N6-(dihydrolipoyl)lysine + NAD+ <=> Enzyme N6-(lipoyl)lysine + NADH + H+ (R07618, EC 1.8.1.4). Catalysed by dihydrolipoyl dehydrogenase: lpdA.
* Sinigrin-6-phosphate + H2O <=> Allyl isothiocyanate + Sulfate + D-Glucose 6-phosphate (R13792, EC 3.2.1.86). Catalysed by 6-phospho-beta-glucosidase: D1115_16370.

## Other genes on the map
* glpE (D1115_00585): thiosulfate sulfurtransferase GlpE [K02439; EC 2.8.1.1]
* plsX (D1115_10050): phosphate acyltransferase PlsX [K03621; EC 2.3.1.274]
* D1115_03420: SCP2 domain-containing protein [K24843]

## Modules complete in this genome
* Valine/isoleucine biosynthesis, pyruvate => valine / 2-oxobutanoate => isoleucine (M00019)
* Cysteine biosynthesis, serine => cysteine (M00021)
* Shikimate pathway, phosphoenolpyruvate + erythrose-4P => chorismate (M00022)
* Tryptophan biosynthesis, chorismate => tryptophan (M00023)
* Riboflavin biosynthesis, plants and bacteria, GTP => riboflavin/FMN/FAD (M00125)
* Glyoxylate cycle (M00012)
* Ubiquinone biosynthesis, prokaryotes, chorismate (+ polyprenyl-PP) => ubiquinol (M00117)
* Threonine biosynthesis, aspartate => homoserine => threonine (M00018)
* Heme biosynthesis, plants and bacteria, glutamate => heme (M00121)
* Leucine biosynthesis, 2-oxoisovalerate => 2-oxoisocaproate (M00432)
* Ubiquinone biosynthesis, O2-independent, prokaryotes, chorismate (+ polyprenyl-PP) => ubiquinol (M00989)
